One subsystem of Path2Models BMID000000142526, a genome-scale metabolic model of Streptococcus agalactiae serotype Ia (strain GD201008-001): 1 reaction and 1 gene.
The model assigns no subsystems; reactions are grouped by the KEGG pathway of their KEGG reaction, so a group may be only a fragment of its pathway. Arrows are two-way because the pipeline did not curate directions.

1. delta2-isopentenyl-diphosphate:tRNA isopentenyltransferase, EC 2.5.1.75, 2.5.1.8
   Dimethylallyl diphosphate + polynucleotide <=> diphosphate(3-) + tRNA containing 6-isopentenyladenosine  (intracellular)
   Genes: A964_1185

Subsystem: Zeatin biosynthesis